Purine conversions in Shewanella putrefaciens
Subsystem of Shewanella_putrefaciens_CN-32_SEED_model (yw595/SEED), a genome-scale metabolic model of Shewanella putrefaciens. It holds 30 reactions and 20 genes.

1. ATP:AMP phosphotransferase (rxn00097), EC 2.7.4.3
   ATP + AMP ⇌ 2 ADP  (cytosol)
   Genes: peg.2407

2. 2'-Deoxyguanosine 5'-monophosphate phosphohydrolase (rxn01445), EC 3.1.3.5
   H2O + dGMP → Phosphate + H+ + Deoxyguanosine  (cytosol)
   Genes: (peg.2422) or (peg.2783)

3. dGTP triphosphohydrolase (rxn01352), EC 3.1.5.1
   H2O + dGTP ⇌ H+ + Deoxyguanosine + Triphosphate  (cytosol)
   Genes: (peg.169) or (peg.1963)

4. ATP:AMP phosphotransferase (rxn01127), EC 2.7.4.3
   ATP + dAMP ⇌ ADP + dADP  (cytosol)
   Genes: peg.2407

5. 2'-Deoxyadenosine 5'-monophosphate phosphohydrolase (rxn01507), EC 3.1.3.5
   H2O + dAMP → Phosphate + H+ + Deoxyadenosine  (cytosol)
   Genes: (peg.2422) or (peg.2783)

6. Deoxyadenosine aminohydrolase (rxn01858), EC 3.5.4.4
   H2O + H+ + Deoxyadenosine → NH3 + Deoxyinosine  (cytosol)
   Genes: peg.4099

7. Deoxyinosine:orthophosphate ribosyltransferase (rxn01985), EC 2.4.2.4
   Phosphate + H+ + Deoxyinosine ⇌ HYXN + deoxyribose-1-phosphate  (cytosol)
   Genes: (peg.1728) or (peg.2958)

8. Inosine ribohydrolase (rxn01299), EC 3.2.2.1
   H2O + Inosine ⇌ D-Ribose + HYXN  (cytosol)
   Genes: peg.3342

9. Adenosine ribohydrolase (rxn00927), EC 3.2.2.1
   H2O + Adenosine ⇌ D-Ribose + Adenine  (cytosol)
   Genes: peg.3342

10. Guanosine ribohydrolase (rxn01226), EC 3.2.2.1
   H2O + Guanosine ⇌ D-Ribose + Guanine  (cytosol)
   Genes: peg.3342

11. Xanthosine ribohydrolase (rxn01545), EC 3.2.2.1
   H2O + Xanthosine ⇌ D-Ribose + XAN  (cytosol)
   Genes: peg.3342

12. Xanthosine:orthophosphate ribosyltransferase (rxn01649), EC 2.4.2.-, 2.4.2.1
   Phosphate + H+ + Xanthosine ⇌ XAN + Ribose 1-phosphate  (cytosol)
   Genes: (peg.1728) or (peg.2958)

13. inosine:orthophosphate ribosyltransferase (rxn01358), EC 2.4.2.15
   Phosphate + H+ + Inosine ⇌ HYXN + Ribose 1-phosphate  (cytosol)
   Genes: (peg.1728) or (peg.2958)

14. IMP:pyrophosphate phosphoribosyltransferase (rxn00836), EC 2.4.2.8
   PRPP + HYXN → PPi + IMP  (cytosol)
   Genes: (peg.3347) or (peg.855)

15. ATP:inosine 5'-phosphotransferase (rxn00835), EC 2.7.1.73
   ATP + Inosine ⇌ ADP + IMP  (cytosol)
   Genes: peg.2405

16. IMP:NAD+ oxidoreductase (rxn00834), EC 1.1.1.205
   H2O + NAD + IMP ⇌ NADH + H+ + XMP  (cytosol)
   Genes: (peg.2772) or (peg.3349)

17. Xanthosine-5'-phosphate:L-glutamine amido-ligase (AMP-forming) (rxn00917), EC 6.3.5.2
   H2O + ATP + L-Glutamine + XMP → PPi + AMP + L-Glutamate + H+ + GMP  (cytosol)
   Genes: peg.2771

18. Guanosine 5'-monophosphate phosphohydrolase (rxn00913), EC 3.1.3.5
   H2O + GMP → Phosphate + H+ + Guanosine  (cytosol)
   Genes: (peg.2422) or (peg.2783)

19. ATP:inosine 5'-phosphotransferase (rxn00914), EC 2.7.1.73
   ATP + Guanosine ⇌ ADP + GMP  (cytosol)
   Genes: peg.2405

20. guanosine:orthophosphate ribosyltransferase (rxn01548), EC 2.4.2.15
   Phosphate + H+ + Guanosine ⇌ Guanine + Ribose 1-phosphate  (cytosol)
   Genes: (peg.1728) or (peg.2958)

21. GMP:pyrophosphate phosphoribosyltransferase (rxn00915), EC 2.4.2.7
   PRPP + Guanine → PPi + GMP  (cytosol)
   Genes: (peg.3347) or (peg.855)

22. Adenosine:orthophosphate ribosyltransferase (rxn01138), EC 2.4.2.1
   Phosphate + H+ + Adenosine ⇌ Adenine + Ribose 1-phosphate  (cytosol)
   Genes: (peg.1728) or (peg.2958)

23. AMP:pyrophosphate phosphoribosyltransferase (rxn00139), EC 2.4.2.8
   PRPP + Adenine → PPi + AMP  (cytosol)
   Genes: peg.2414

24. Xanthosine 5'-phosphate phosphohydrolase (rxn01961), EC 3.1.3.5
   H2O + XMP → Phosphate + H+ + Xanthosine  (cytosol)
   Genes: (peg.2422) or (peg.2783)

25. IMP:L-aspartate ligase (GDP-forming) (rxn00838), EC 6.3.4.4
   GTP + L-Aspartate + IMP → Phosphate + GDP + 2 H+ + Adenylosuccinate  (cytosol)
   Genes: (peg.2933) or (peg.772)

26. N6-(1,2-Dicarboxyethyl)AMP AMP-lyase (rxn00800), EC 4.3.2.2
   Adenylosuccinate ⇌ AMP + Fumarate  (cytosol)
   Genes: peg.2342

27. Inosine 5'-monophosphate phosphohydrolase (rxn00831), EC 3.1.3.5
   H2O + IMP → Phosphate + H+ + Inosine  (cytosol)
   Genes: (peg.2422) or (peg.2783)

28. Adenosine 5'-monophosphate phosphohydrolase (rxn00132), EC 3.1.3.5
   H2O + AMP → Phosphate + H+ + Adenosine  (cytosol)
   Genes: (peg.2422) or (peg.2783)

29. Adenosine aminohydrolase (rxn01137), EC 3.5.4.4
   H2O + H+ + Adenosine → NH3 + Inosine  (cytosol)
   Genes: peg.4099

30. ATP:nucleoside-diphosphate phosphatransferase (rxn00237), EC 2.7.4.6
   ATP + GDP ⇌ ADP + GTP  (cytosol)
   Genes: peg.2244

Genes: peg.3342, peg.1728, peg.2958, peg.2771, peg.2342, peg.2405, peg.4099, peg.2772, peg.3349, peg.2407, peg.3347, peg.855, peg.2414, peg.2933, peg.772, peg.2422, peg.2783, peg.169, peg.1963, peg.2244